Starch and sucrose metabolism in Lactobacillus rhamnosus HN001
Subsystem of AGORA2 Lactobacillus rhamnosus HN001, a genome-scale metabolic model of Lactobacillus rhamnosus HN001, version 2.01. It holds 23 reactions and 27 genes.
Reactions are grouped by the subsystem they have in other AGORA2 strains.

1. 1,4-beta-D-Glucan glucohydrolase, EC 3.2.1.21
   cellobiose + H2O => 2 D-glucose  (cytoplasm)
   Genes: LRH_RS04460 or LRH_RS13040

2. beta-glucosidase (methyl-alpha-D-glucoside), EC 3.2.1.21
   H2O + alpha-Methyl-D-glucoside <=> D-glucose + methanol  (cytoplasm)
   Genes: LRH_RS13040 or LRH_RS04460

3. beta-glucosidase, EC 3.2.1.21
   H2O + beta-Methylglucoside <=> D-glucose + methanol  (cytoplasm)
   Genes: LRH_RS13040 or LRH_RS04460

4. Maltose phosphorylase, EC 2.4.1.8
   Maltose + phosphate <=> beta D-Glucose 1-phosphate + D-glucose  (cytoplasm)
   Genes: LRH_RS11345 and (LRH_RS11345 or EL173_RS05150)

5. alpha,alpha-Trehalose:orthophosphate beta-D-glucosyltransferase, EC 2.4.1.64
   phosphate + Trehalose <=> beta D-Glucose 1-phosphate + D-glucose  (cytoplasm)
   Genes: (LRH_RS11345 or EL173_RS05150) and LRH_RS11345

6. Sucrose:sucrose 1F-beta-D-fructosyltransferase
   2 Sucrose <=> 1F-beta-D-Fructosylsucrose + D-glucose  (cytoplasm)
   Genes: LRH_RS09765 or LRH_RS08085 or WP_005685384.1 or WP_032952254.1

7. Maltodextrin glucosidase (dextrin), EC 3.2.1.20
   Dextrin + 5 H2O => 6 D-glucose  (cytoplasm)
   Genes: WP_005686588.1 or LRH_RS04355 or WP_005685062.1 or LRH_RS09335

8. beta-fructofuranosidase, EC 3.2.1.26
   H2O + Sucrose 6-phosphate => D-Fructose + D-Glucose 6-phosphate  (cytoplasm)

9. glycogen synthase (ADPGlc), EC 2.4.1.21
   ADP alpha-D-glucoside(2-) => ADP + Glycogen + H+  (cytoplasm)
   Genes: LRH_RS03025

10. glycogen phosphorylase
   Glycogen + phosphate => D-Glucose 1-phosphate  (cytoplasm)
   Genes: LRH_RS03020

11. 3 phospho D glyceroyl phosphate alpha D glucose 1 phosphate 6 phosphotransferase
   3-Phospho-D-glyceroyl phosphate + D-Glucose 1-phosphate => 3-Phospho-D-glycerate + Alpha-D-Glucose 1,6-bisphosphate  (cytoplasm)
   Genes: pfkA or LRH_RS04645

12. D Glucose 1 phosphate D glucose 1 phosphate 6 phosphotransferase irreversible
   2 D-Glucose 1-phosphate + H+ => Alpha-D-Glucose 1,6-bisphosphate + D-glucose  (cytoplasm)
   Genes: WP_005687563.1 or EL173_RS00275

13. Isomaltose 6-alpha-D-glucanohydrolase, EC 3.2.1.10
   H2O + Isomaltose, Brachiose => 2 D-glucose  (cytoplasm)
   Genes: WP_005686588.1 or LRH_RS09335 or WP_005685062.1 or LRH_RS04355

14. maltose-6-phosphate hydrolase, EC 3.2.1.122
   H2O + Maltose 6-phosphate => D-Glucose 6-phosphate + D-glucose  (cytoplasm)
   Genes: LRH_RS00280 or LRH_RS05075

15. Maltodextrin glucosidase (maltoheptaose), EC 3.2.1.1
   H2O + maltoheptaose => D-glucose + Maltohexaose  (cytoplasm)
   Genes: LRH_RS04355 or LRH_RS09335 or WP_005685062.1 or WP_005686588.1

16. Maltodextrin glucosidase (maltohexaose), EC 3.2.1.1
   H2O + Maltohexaose => D-glucose + maltopentaose  (cytoplasm)
   Genes: LRH_RS04355 or WP_005685062.1 or LRH_RS09335 or WP_005686588.1

17. Maltodextrin glucosidase (maltopentaose), EC 3.2.1.1
   H2O + maltopentaose => D-glucose + Maltotetraose  (cytoplasm)
   Genes: WP_005686588.1 or LRH_RS04355 or LRH_RS09335 or WP_005685062.1

18. Maltodextrin glucosidase (maltotetraose), EC 3.2.1.1
   H2O + Maltotetraose => D-glucose + maltotriose  (cytoplasm)
   Genes: WP_005686588.1 or LRH_RS04355 or LRH_RS09335 or WP_005685062.1

19. Maltodextrin Glucosidase (Maltotriose), EC 3.2.1.20
   H2O + maltotriose => D-glucose + Maltose  (cytoplasm)
   Genes: WP_005685062.1 or LRH_RS09335 or LRH_RS04355 or WP_005686588.1

20. Alpha-Glucosidase, EC 3.2.1.20
   H2O + Maltose => 2 D-glucose  (cytoplasm)
   Genes: WP_005685062.1 or LRH_RS09335 or LRH_RS04355 or WP_005686588.1 or WP_005684774.1 or LRH_RS04445 or WP_005686551.1

21. maltose O-acetyltransferase, EC 2.3.1.79
   Acetyl-CoA + Maltose <=> Acetyl-maltose + CoA  (cytoplasm)
   Genes: EL173_RS00205

22. trehalose-6-phosphate hydrolase, EC 3.2.1.93
   H2O + alpha,alpha-Trehalose 6-phosphate => D-Glucose 6-phosphate + D-glucose  (cytoplasm)
   Genes: LRH_RS12685

23. Alpha, Alpha-Trehalase, EC 3.2.1.28
   H2O + Trehalose => 2 D-glucose  (cytoplasm)
   Genes: uidA or LRH_RS02105

Genes: LRH_RS04460, LRH_RS13040, WP_005686588.1, LRH_RS04355, WP_005685062.1, LRH_RS09335, pfkA, LRH_RS04645, WP_005687563.1, EL173_RS00275, LRH_RS03020, LRH_RS03025, WP_005684774.1, LRH_RS04445, WP_005686551.1, LRH_RS00280, LRH_RS05075, EL173_RS00205, LRH_RS11345, EL173_RS05150, LRH_RS09765, LRH_RS08085, WP_005685384.1, WP_032952254.1, LRH_RS12685, uidA, LRH_RS02105